Path2Models BMID000000142678: Sulfur metabolism
Organism: Desulfovibrio hydrothermalis AM13 = DSM 14728
9 reactions and 7 genes.
The model assigns no subsystems; reactions are grouped by the KEGG pathway of their KEGG reaction, so a group may be only a fragment of its pathway. Arrows are two-way because the pipeline did not curate directions.

reaction | equation | compartment | EC | gene rule | PMID
MNXR30965_i: O3-acetyl-L-serine:hydrogen-sulfide 2-amino-2-carboxyethyltransferase | acetate + L-cysteine zwitterion <=> O-acetyl-L-serine zwitterion + hydrogen sulfide | intracellular | 2.5.1.47, 2.5.1.49, 2.5.1.65, 4.2.99.8 | DESAM_20586 | -
MNXR4808_i: acetyl-CoA:L-serine O-acetyltransferase | CoA + O-acetyl-L-serine zwitterion <=> acetyl-CoA(4-) + L-serine | intracellular | 2.3.1.30 | DESAM_20585 | -
MNXR4102_i: adenosine 3',5'-bisphosphate,sulfite:oxidized-thioredoxin oxidoreductase (3'-phosphoadenosine-5'-phosphosulfate -forming) | H(+) + thioredoxin disulfide + adenosine 3',5'-bisphosphate + HSO(3)(-) <=> thioredoxin + 3'-phosphoadenosine-5'-phosphosulfate | intracellular | 1.8.4.8 | DESAM_20168 | -
MNXR513_i: ATP:adenylylsulfate 3'-phosphotransferase | H(+) + 3'-phosphoadenosine-5'-phosphosulfate + ADP <=> adenosine 5'-phosphosulfate + ATP | intracellular | 2.7.1.25 | DESAM_22620 | -
MNXR4764_i: ATP:sulfate adenylyltransferase | H(+) + ATP + sulfate <=> diphosphate(3-) + adenosine 5'-phosphosulfate | intracellular | 2.7.7.4 | DESAM_20547 | -
MNXR60852_i: AMP,sulfite:acceptor oxidoreductase (adenosine-5'-phosphosulfate-forming) | H(+) + AMP + HSO(3)(-) + FAD <=> adenosine 5'-phosphosulfate + FADH2 | intracellular | 1.8.99.2 | DESAM_20543 or DESAM_20544 | -
MNXR966_i: 3'-Phospho-5'-adenylyl sulfate 3'-phosphohydrolase | H2O + 3'-phosphoadenosine-5'-phosphosulfate <=> adenosine 5'-phosphosulfate + phosphate | intracellular | 3.1.3.7 | DESAM_22620 | -
MNXR4859_i: ADP:sulfate adenylyltransferase | H(+) + sulfate + ADP <=> adenosine 5'-phosphosulfate + phosphate | intracellular | 2.7.7.5 | DESAM_20547 | -
MNXR5457_i: Adenylylsulfate sulfohydrolase | H2O + adenosine 5'-phosphosulfate <=> 2 H(+) + AMP + sulfate | intracellular | 3.6.2.1 | DESAM_20547 | -